Methionine Metabolism in Saccharomyces cerevisiae S288C
Subsystem of Results_151012_ethanol_0.25_iMM904_NADcorrected_1127_FTHFLm (tlawrence3/Tasmanian-Devil), a genome-scale metabolic model of Saccharomyces cerevisiae S288C. It holds 4 reactions and 3 genes.
The model file names no subsystems; reactions are grouped by the subsystem or pathway that their identifiers have in BiGG, VMH, KEGG or MetaCyc, so a group may be only a fragment of its pathway.

1. O-succinylhomoserine lyase (L-cysteine) (R_SHSL1), EC 2.5.1.48
   L_Cysteine + O Succinyl L homoserine -> L_Cystathionine + H + Succinate  (cytosol)

2. Cystathionine b-lyase (R_CYSTL), EC 4.4.1.8
   L_Cystathionine + H2O -> L_Homocysteine + Ammonium + Pyruvate  (cytosol)
   Genes: IRC7

3. Methionine synthase (R_METS), EC 2.1.1.13
   5_Methyltetrahydrofolate + L_Homocysteine -> H + L_Methionine + 5 6 7 8 Tetrahydrofolate  (cytosol)
   Genes: MET6

4. O succinylhomoserine lyase  elimination   reversible (R_SHSL4r), EC 2.5.1.48, 4.2.99.9, 4.3.1
   H2O + O Succinyl L homoserine <-> 2_Oxobutanoate + H + Ammonium + Succinate  (cytosol)
   Genes: YML082W

Genes: IRC7, MET6, YML082W